Lipopolysaccharide biosynthesis in an organism or community that the file does not name
Subsystem of Arthrobacter_CORRECTED (javiersolerasanchez/TFG_MicrobialCommunity), a genome-scale metabolic model of an organism or community that the file does not name. It holds 16 reactions and 5 genes.
The model file names no subsystems; reactions are grouped by the subsystem or pathway that their identifiers have in BiGG, VMH, KEGG or MetaCyc, so a group may be only a fragment of its pathway.

reaction | equation | compartment | EC | gene rule | PMID
CTP:3-deoxy-D-manno-octulosonate cytidylyltransferase | CTP + KDO ⇌ PPi + CMP-KDO | cytosol_0 | 2.7.7.38 | - | -
3-deoxy-D-manno-octulosonic acid transferase | CMP-KDO + Lipid IV(A) ⇌ CMP + KDO-lipid IV(A) | cytosol_0 | 2.4.99.12 | - | -
3-deoxy-D-manno-octulosonic acid transferase | CMP-KDO + KDO-lipid IV(A) ⇌ CMP + kdo2-lipid iva | cytosol_0 | 2.4.99.13 | - | -
Endotoxin Synthesis (lauroyl transferase) | kdo2-lipid iva + Dodecanoyl-ACP ⇌ Lauroyl-KDO2-lipid IV(A) + ACP | cytosol_0 | 2.3.1.-, 2.3.1.241 | - | -
Endotoxin Synthesis (myristoyl transferase) | Lauroyl-KDO2-lipid IV(A) + Myristoyl-ACP ⇌ kdo2-lipid a + ACP | cytosol_0 | 2.3.1.- | - | -
UDP-3-O-(3-hydroxymyristoyl)glucosamine acyltransferase | UDP-3-O-(beta-hydroxymyristoyl)-D-glucosamine + HMA ⇌ H+ + UDP-2,3-bis(3-hydroxytetradecanoyl)glucosamine + ACP | cytosol_0 | 2.3.1.191 | - | -
UDP-2,3-bis(3-hydroxytetradecanoyl)glucosamine diphosphatase | H2O + UDP-2,3-bis(3-hydroxytetradecanoyl)glucosamine ⇌ UMP + Lipid X | cytosol_0 | 3.6.1.54 | - | -
UDP-2,3-bis(3-hydroxytetradecanoyl)-beta-D-glucosamine:2,3-bis-(3- | UDP-2,3-bis(3-hydroxytetradecanoyl)glucosamine + Lipid X ⇌ UDP + Lipid A disaccharide | cytosol_0 | 2.4.1.182 | - | -
ATP:2,3,2',3'-tetrakis(3-hydroxytetradecanoyl)-D-glucosaminyl-beta- | ATP + Lipid A disaccharide ⇌ ADP + Lipid IV(A) | cytosol_0 | 2.7.1.130 | - | -
(R)-3-Hydroxytetradecanoly-[acyl-carrier-protein]:UDP-N-acetyl- | UDP-N-acetylglucosamine + HMA ⇌ UDP-3-O-(beta-hydroxymyristoyl)-N-acetylglucosamine + ACP | cytosol_0 | 2.3.1.129 | - | -
UDP-3-O-acetylglucosamine deacetylase | H2O + UDP-3-O-(beta-hydroxymyristoyl)-N-acetylglucosamine ⇌ Acetate + UDP-3-O-(beta-hydroxymyristoyl)-D-glucosamine | cytosol_0 | 3.5.1.108 | - | -
sedoheptulose 7-phosphate isomerase | Sedoheptulose7-phosphate ⇌ D-Glycero-D-manno-heptose7-phosphate | cytosol_0 | 5.3.1.28 | kb|g.684.peg.495 | -
D-glycero-D-manno-heptose 7-phosphate kinase | ATP + D-Glycero-D-manno-heptose7-phosphate ⇌ ADP + D-Glycero-D-manno-heptose1-7-bisphosphate | cytosol_0 | 2.7.1.167 | kb|g.684.peg.222 or kb|g.684.peg.247 | -
D-glycero-D-manno-heptose 1,7-bisphosphate phosphatase | H2O + D-Glycero-D-manno-heptose1-7-bisphosphate ⇌ Phosphate + H+ + D-Glycero-D-manno-heptose1-phosphate | cytosol_0 | 3.1.3.82 | kb|g.684.peg.995 or kb|g.684.peg.810 | -
D-glycero-D-manno-hepose 1-phosphate adenyltransferase | ATP + D-Glycero-D-manno-heptose1-phosphate ⇌ PPi + ADP-D-glycero-D-manno-heptose | cytosol_0 | 2.7.7.70 | kb|g.684.peg.222 or kb|g.684.peg.247 | -
ADP-D-glycero-D-manno-heptose 6-epimerase | ADP-D-glycero-D-manno-heptose ⇌ ADP-L-glycero-D-manno-heptose | cytosol_0 | 5.1.3.20 | - | -